One subsystem of carveme_chrys (tamascogustavo/projeto_henrique), a genome-scale metabolic model of an organism or community that the file does not name: 3 reactions and 3 genes.
The model file names no subsystems; reactions are grouped by the subsystem or pathway that their identifiers have in BiGG, VMH, KEGG or MetaCyc, so a group may be only a fragment of its pathway.

1. Myo Inositol 1 phosphate synthase, EC 5.5.1.4
   D-Glucose 6-phosphate => 1D-myo-Inositol 1-phosphate  (cytosol)
   Genes: g3911_t1

2. 1D-myo-inositol-3-phosphate lyase (isomerizing), EC 5.5.1.4
   D-Glucose 6-phosphate <=> 1D-myo-Inositol 3-phosphate  (cytosol)
   Genes: g3911_t1

3. 1D-myo-Inositol 3-phosphate phosphohydrolase, EC 3.1.3.25
   H2O + 1D-myo-Inositol 3-phosphate => Myo-Inositol + Phosphate  (cytosol)
   Genes: g3644_t1 or g9397_t1

Genes: g3911_t1, g3644_t1, g9397_t1

Subsystem: Inositol phosphate metabolism